One subsystem of bin33.mdl (vicru93/Community-scale-metabolic-modelling-in-AD), a genome-scale metabolic model of an organism or community that the file does not name: 4 reactions and 3 genes.
The model file names no subsystems; reactions are grouped by the subsystem or pathway that their identifiers have in BiGG, VMH, KEGG or MetaCyc, so a group may be only a fragment of its pathway.

1. acyl-[acyl-carrier-protein] synthetase  (n-C16:1), EC 6.2.1.20
   ATP + ACP + hexadecenoate => PPi + AMP + 2 H+ + Hexadecenoyl-ACP  (cytosol)
   Genes: bin33.fa_assembly.RAST.CDS.68_mRNA and bin33.fa_assembly.RAST.CDS.68

2. laurate-[acyl-carrier-protein] ligase, EC 6.2.1.20
   ATP + ddca + ACP => PPi + AMP + H+ + Dodecanoyl-ACP  (cytosol)
   Genes: bin33.fa_assembly.RAST.CDS.68_mRNA and bin33.fa_assembly.RAST.CDS.68

3. acyl-[acyl-carrier-protein] synthetase  (n-C14:1), EC 6.2.1.20
   ATP + ACP + tetradecenoate => PPi + AMP + 2 H+ + Tetradecenoyl-ACP  (cytosol)
   Genes: bin33.fa_assembly.RAST.CDS.68_mRNA and bin33.fa_assembly.RAST.CDS.68

4. enoyl-[acyl-carrier-protein] reductase (NADH) (n-C18:0), EC 1.3.1.9
   NADH + H+ + trans-octadec-2-enoyl-[acyl-carrier protein] <=> NAD + Octadecanoyl-ACP  (cytosol)
   Genes: bin33.fa_assembly.RAST.CDS.1631

Subsystem: Cell Envelope Biosynthesis